bin.2 (chinnyy/Gapseq_sponge_MAGs): glycolysis V (Pyrococcus)
Organism: an organism or community that the file does not name
6 reactions and 2 genes.

reaction | equation | compartment | EC | gene rule | PMID
2-phospho-D-glycerate hydro-lyase (phosphoenolpyruvate-forming) | 2-Phospho-D-glycerate ⇌ H2O + Phosphoenolpyruvate | cytosol | 4.2.1.11 | contig_16_1535953_1534838 | -
D-fructose-1,6-bisphosphate D-glyceraldehyde-3-phosphate-lyase (glycerone-phosphate-forming) | D-fructose-1,6-bisphosphate ⇌ Glycerone-phosphate + Glyceraldehyde3-phosphate | cytosol | 4.1.2.13, 4.1.2.7 | contig_16_1488270_1489250 | -
Sedoheptulose 1,7-bisphosphate D-glyceraldehyde-3-phosphate-lyase | Sedoheptulose 1,7-bisphosphate ⇌ Glycerone-phosphate + D-Erythrose4-phosphate | cytosol | 4.1.2.13, 4.1.2.7 | contig_16_1488270_1489250 | -
D-Fructose 1-phosphate D-glyceraldehyde-3-phosphate-lyase | D-fructose-1-phosphate ⇌ Glycerone-phosphate + D-Glyceraldehyde | cytosol | 4.1.2.13, 4.1.2.7 | contig_16_1488270_1489250 | -
beta-D-fructose-1,6-bisphosphate D-glyceraldehyde-3-phosphate-lyase (glycerone-phosphate-forming) | 1,6-di-O-phosphonato-beta-D-fructofuranose ⇌ Glycerone-phosphate + Glyceraldehyde3-phosphate | cytosol | 4.1.2.13, 4.1.2.7 | contig_16_1488270_1489250 | -
3-Phospho-D-erythronate hydro-lyase | 3-Phospho-D-erythronate ⇌ H2O + Phosphoenol-4-deoxy-3-tetrulosonate | cytosol | 4.2.1.11 | contig_16_1535953_1534838 | -

Genes: contig_16_1535953_1534838, contig_16_1488270_1489250